# Carbon fixation pathways in prokaryotes - Shinella sp. XGS7
KEGG pathway shin00720
Organism: Shinella sp. XGS7 (Prokaryotes > Bacteria > Alphaproteobacteria > Shinella)
The steps and any description are KEGG's general ones. This genome's genes are matched to them by orthology.
Only part of this genome's gene assignments is listed here.
Class: Metabolism > Energy metabolism

Reactions
- Acetyl-CoA => Malonyl-CoA. ATP + Acetyl-CoA + HCO3- <=> ADP + Orthophosphate + Malonyl-CoA (R00742, EC 6.4.1.2). Catalysed by acetyl-CoA carboxylase carboxyl transferase subunit beta: accD (LHJ69_15785); acetyl-CoA carboxylase biotin carboxyl carrier protein: accB (LHJ69_09705).
- (R)-Methylmalonyl-CoA <=> Succinyl-CoA (R00833, EC 5.4.99.2). Catalysed by methylmalonyl-CoA mutase: scpA (LHJ69_15690).
- Succinate <=> Fumarate. Quinone + Succinate <=> Hydroquinone + Fumarate (R02164, EC 1.3.5.1). Catalysed by succinate dehydrogenase flavoprotein subunit: sdhA (LHJ69_15455); succinate dehydrogenase cytochrome b subunit: sdhC (LHJ69_15445); succinate dehydrogenase membrane anchor subunit: sdhD (LHJ69_15450).
- Acetoacetyl-CoA => Acetyl-CoA. 2 Acetyl-CoA <=> CoA + Acetoacetyl-CoA (R00238, EC 2.3.1.9). Catalysed by acetyl-CoA C-acetyltransferase: LHJ69_08800.
- Phosphoenolpyruvate => Oxaloacetate. Orthophosphate + Oxaloacetate <=> H2O + Phosphoenolpyruvate + CO2 (R00345, EC 4.1.1.31). Catalysed by phosphoenolpyruvate carboxylase: ppc (LHJ69_19460).
- Succinate => Succinyl-CoA. ATP + Succinate + CoA <=> ADP + Orthophosphate + Succinyl-CoA (R00405, EC 6.2.1.5). Catalysed by succinyl-CoA synthetase alpha subunit: sucD (LHJ69_02820); succinyl-CoA synthetase beta subunit: sucC (LHJ69_02825).
- Isocitrate => cis-Aconitate. Isocitrate <=> cis-Aconitate + H2O (R01900, EC 4.2.1.3). Catalysed by aconitate hydratase 2 / 2-methylisocitrate dehydratase: acnB (LHJ69_15410); aconitate hydratase A / 2-methylisocitrate dehydratase: acnA (LHJ69_13780).
- cis-Aconitate => Citrate. Citrate <=> cis-Aconitate + H2O (R01325, EC 4.2.1.3). Catalysed by aconitate hydratase 2 / 2-methylisocitrate dehydratase: acnB; aconitate hydratase A / 2-methylisocitrate dehydratase: acnA.
- 10-Formyltetrahydrofolate => 5,10-Methenyltetrahydrofolate. 5,10-Methenyltetrahydrofolate + H2O <=> 10-Formyltetrahydrofolate + H+ (R01655, EC 3.5.4.9). Catalysed by methylenetetrahydrofolate dehydrogenase (NADP+) / methenyltetrahydrofolate cyclohydrolase: folD (LHJ69_10835).
- 5,10-Methenyltetrahydrofolate => 5,10-Methylenetetrahydrofolate. 5,10-Methylenetetrahydrofolate + NADP+ <=> 5,10-Methenyltetrahydrofolate + NADPH (R01220, EC 1.5.1.5). Catalysed by methylenetetrahydrofolate dehydrogenase (NADP+) / methenyltetrahydrofolate cyclohydrolase: folD.
- 5,10-Methylenetetrahydrofolate => 5-Methyltetrahydrofolate. 5-Methyltetrahydrofolate + NAD+ <=> 5,10-Methylenetetrahydrofolate + NADH + H+ (R07168, EC 1.5.1.54). Catalysed by methylenetetrahydrofolate reductase (NADH): metF (LHJ69_08355).
